Glycolysis/gluconeogenesis in Staphylococcus aureus M0171
Subsystem of AGORA2 Staphylococcus aureus M0171, a genome-scale metabolic model of Staphylococcus aureus M0171, version 2.01. It holds 33 reactions and 33 genes.

1. 6-phospho-beta-glucosidase (6PHBG), EC 3.2.1.86
   H2O + Salicin 6-phosphate -> 2-(Hydroxymethyl)phenol + D-Glucose 6-phosphate  (cytosol)
   Genes: B953_RS08240

2. alpha-D-Glucose 6-phosphate ketol-isomerase (G6PI), EC 5.3.1.9
   D-Glucose 6-phosphate <-> beta-D-glucose 6-phosphate  (cytosol)
   Genes: B953_RS11600

3. beta-D-Glucose 6-phosphate ketol-isomerase (G6PI3), EC 5.3.1.9
   beta-D-glucose 6-phosphate <-> D-Fructose 6-phosphate  (cytosol)
   Genes: B953_RS11600

4. Phosphofructokinase (PFK), EC 2.7.1.11
   ATP + D-Fructose 6-phosphate -> ADP + D-Fructose 1,6-bisphosphate + H+  (cytosol)
   Genes: 1224920.3.2277_22.peg

5. Fructose-Bisphosphate Aldolase (FBA), EC 4.1.2.13
   D-Fructose 1,6-bisphosphate <-> Dihydroxyacetone phosphate + Glyceraldehyde 3-phosphate  (cytosol)
   Genes: 1224920.3.2686_5.peg or 1224920.3.465_4.peg

6. Triose-Phosphate Isomerase (TPI), EC 5.3.1.1
   Dihydroxyacetone phosphate <-> Glyceraldehyde 3-phosphate  (cytosol)
   Genes: 1224920.3.1319_45.peg

7. Glyceraldehyde-3-Phosphate Dehydrogenase (GAPD), EC 1.2.1.12, 1.2.1.59
   Glyceraldehyde 3-phosphate + NAD+ + phosphate <-> 3-Phospho-D-glyceroyl phosphate + H+ + NADH  (cytosol)

8. Acylphosphatase (ACYP), EC 3.6.1.7
   3-Phospho-D-glyceroyl phosphate + H2O -> 3-Phospho-D-glycerate + H+ + phosphate  (cytosol)
   Genes: B953_RS13785

9. Phosphoglycerate Kinase (PGK), EC 2.7.2.3
   3-Phospho-D-glycerate + ATP <-> 3-Phospho-D-glyceroyl phosphate + ADP  (cytosol)
   Genes: 1224920.3.1318_30.peg

10. D-Glyceraldehyde-3-phosphate:NADP+ oxidoreductase(phosphorylating) (GAPD_NADP), EC 1.2.1.13, 1.2.1.59
   Glyceraldehyde 3-phosphate + NADP+ + phosphate <-> 3-Phospho-D-glyceroyl phosphate + H+ + NADPH  (cytosol)
   Genes: 1224920.3.2266_15.peg or 1224920.3.2502_12.peg

11. Phosphoglycerate Mutase (PGM), EC 5.4.2.1, 5.4.2.11, 5.4.2.12
   D-Glycerate 2-phosphate <-> 3-Phospho-D-glycerate  (cytosol)
   Genes: 1224920.3.1320_34.peg or 1224920.3.280_33.peg

12. Fructose-Bisphosphatase (FBP), EC 3.1.3.11
   D-Fructose 1,6-bisphosphate + H2O -> D-Fructose 6-phosphate + phosphate  (cytosol)
   Genes: 1224920.3.374_9.peg

13. Glucose-6-Phosphate Isomerase (PGI), EC 5.3.1.9
   D-Glucose 6-phosphate <-> D-Fructose 6-phosphate  (cytosol)
   Genes: 1224920.3.1481_27.peg

14. Phosphoglucomutase (PGMT), EC 5.4.2.2, 5.4.2.5, 5.4.2.8
   D-Glucose 1-phosphate <-> D-Glucose 6-phosphate  (cytosol)

15. Salicin 6 phosphate glucohydrolase (6PHBG2), EC 3.2.1.86
   H2O + Salicin 6-phosphate -> 2-(Hydroxymethyl)phenol + beta-D-glucose 6-phosphate  (cytosol)
   Genes: B953_RS08240

16. Arbutin 6-phosphate glucohydrolase (AB6PGH), EC 3.2.1.86
   Arbutin 6-phosphate + H2O -> D-Glucose 6-phosphate + Hydroquinone  (cytosol)
   Genes: B953_RS08240

17. Arbutin 6-phosphate glucohydrolase (AB6PGH2), EC 3.2.1.86
   Arbutin 6-phosphate + H2O -> beta-D-glucose 6-phosphate + Hydroquinone  (cytosol)
   Genes: B953_RS08240

18. alcohol dehydrogenase (ethanol) (ALCD2x), EC 1.1.1.1, 1.1.1.71
   Ethanol + NAD+ <-> Acetaldehyde + H+ + NADH  (cytosol)
   Genes: B953_RS07660 or B953_RS09935

19. Aldehyde Dehydrogenase (Acetaldehyde, NAD) (ALDD2x), EC 1.2.1.3, 1.2.1.5
   Acetaldehyde + H2O + NAD+ -> Acetate + 2 H+ + NADH  (cytosol)
   Genes: B953_RS17685 or B953_RS16800

20. Acetyl Coenzyme A Synthetase (ACS), EC 6.2.1.1
   Acetate + ATP + CoA -> Acetyl-CoA + AMP + Diphosphate  (cytosol)
   Genes: B953_RS15660

21. pyruvate dehydrogenase (dihydrolipoamide) reversible (PDHbr), EC 2.3.1.12
   S-Acetyldihydrolipoamide + CoA <-> Acetyl-CoA + dihydrolipoamide  (cytosol)
   Genes: B953_RS12245

22. pyruvate dehydrogenase (dihydrolipoamide dehydrogenase) (PDHc), EC 1.8.1.4
   dihydrolipoamide + NAD+ -> H+ + lipoamide + NADH  (cytosol)
   Genes: B953_RS14630 or B953_RS12250 or B953_RS09880

23. Thiamin diphosphate carboxylase (THMPPC)
   Acetaldehyde + Thiamine diphosphate <-> Hydroxy ethyl Thiamin diphosphate  (cytosol)
   Genes: B953_RS07855

24. aldehyde dehydrogenase D glyceraldehyde NAD (ALDD8x)
   D-Glyceraldehyde + H2O + NAD+ -> D-glycerate + 2 H+ + NADH  (cytosol)
   Genes: B953_RS17685 or B953_RS16800

25. 6-phospho-beta-glucosidase (BGLA1), EC 3.2.1.86
   6-Phospho-beta-D-glucosyl-(1,4)-D-glucose + H2O -> D-Glucose 6-phosphate + D-glucose  (cytosol)
   Genes: B953_RS08240

26. aldose 1-epimerase (glucose), reversible (GALM1r), EC 5.1.3.3
   beta D-glucose <-> D-glucose  (cytosol)
   Genes: B953_RS05160

27. Hexokinase (D-Glucose:ATP) (HEX1), EC 2.7.1.1, 2.7.1.2
   ATP + D-glucose -> ADP + D-Glucose 6-phosphate + H+  (cytosol)
   Genes: B953_RS14770

28. Enolase (ENO), EC 4.2.1.11
   D-Glycerate 2-phosphate <-> H2O + Phosphoenolpyruvate  (cytosol)
   Genes: 1224920.3.1321_3.peg

29. Pyruvate Kinase (PYK), EC 2.7.1.40
   ADP + H+ + Phosphoenolpyruvate -> ATP + Pyruvate  (cytosol)
   Genes: 1224920.3.2276_36.peg

30. L-Lactate Dehydrogenase (LDH_L), EC 1.1.1.27
   L-lactate + NAD+ <-> H+ + NADH + Pyruvate  (cytosol)
   Genes: B953_RS06455 or B953_RS08115

31. fructose-1-phosphate kinase (FRUK), EC 2.7.1.56
   ATP + D-Fructose 1-phosphate -> ADP + D-Fructose 1,6-bisphosphate + H+  (cytosol)
   Genes: B953_RS04470 and B953_RS10400

32. ATPD-glucose 6-phosphotransferase (HEXb), EC 2.7.1.1
   ATP + beta D-glucose -> ADP + beta-D-glucose 6-phosphate + H+  (cytosol)
   Genes: B953_RS14770

33. Phosphofructokinase (PFK_2), EC 2.7.1.11
   ATP + D-Tagatose 6-phosphate -> ADP + H+ + D-Tagatose 1,6-biphosphate  (cytosol)
   Genes: (B953_RS04470 and B953_RS10400) or B953_RS15490